Model Exported from COBRA Toolbox (emilpaulitz/PCM): MetaCyc:guanosine ribonucleotides de novo biosynthesis
Organism: an organism or community that the file does not name
6 reactions and 2 genes.

1. ATP:GDP phosphotransferase (R00330), EC 2.7.4.6
   Adenosine 5-triphosphate + Guanosine diphosphate + 0.00284732 prot_G01549 -> Adenosine 5-diphosphate + Guanosine triphosphate  (chloroplast)
   Genes: ATBay_0_5G61880

2. ATP:GMP phosphotransferase (reversible) (R00332_REV), EC 2.7.4.8
   Adenosine 5-diphosphate + 2 H+, proton + Guanosine diphosphate + 0.126103 prot_Q94JM2 -> Adenosine 5-triphosphate + GMP  (chloroplast)
   Genes: At3g06200
   Note: Imported from aragem model, gpr from Uniprot

3. ATP:GMP phosphotransferase (R00332), EC 2.7.4.8
   Adenosine 5-triphosphate + GMP + 0.126103 prot_Q94JM2 -> Adenosine 5-diphosphate + 2 H+, proton + Guanosine diphosphate  (chloroplast)
   Genes: At3g06200
   Note: Imported from aragem model, gpr from Uniprot

4. IMP:NAD+ oxidoreductase (R01130), EC 1.1.1.205
   H2O, water + H+, proton + Inosine 5-Monophosphate + NAD+ + 0.447825 prot_standard -> NADH + Xanthosine 5'-phosphate  (chloroplast)
   Note: Evidence and GPR from Uniprot or BRENDA

5. IMP:NAD+ oxidoreductase (reversible) (R01130_REV), EC 1.1.1.205
   NADH + Xanthosine 5'-phosphate + 0.447825 prot_standard -> H2O, water + H+, proton + Inosine 5-Monophosphate + NAD+  (chloroplast)
   Note: Evidence and GPR from Uniprot or BRENDA

6. xanthosine-5'-phosphate:L-glutamine amido-ligase (AMP-forming) (R01231), EC 6.3.5.2
   H2O, water + Adenosine 5-triphosphate + Glutamine + Xanthosine 5'-phosphate + 0.447825 prot_standard -> Adenosine 5-monophosphate + Diphosphate, Pyrophosphate + Glutamate + 2 H+, proton + GMP  (chloroplast)
   Note: Evidence and GPR from Uniprot or BRENDA